L-lysine biosynthesis I in an organism or community that the file does not name
Subsystem of bsubtilis (hollowjellyfish0405/GEM-Analysis-gapseq-AlphaGEM-Zebrafish), a genome-scale metabolic model of an organism or community that the file does not name. It holds 8 reactions and 10 genes.

1. ATP:L-aspartate 4-phosphotransferase (rxn00337_c0), EC 2.7.2.4
   ATP + L-Aspartate <-> ADP + 4-Phospho-L-aspartate  (cytosol)
   Genes: sp_P08495_P08495 or sp_Q04795_Q04795

2. L-Aspartate-4-semialdehyde:NADP+ oxidoreductase (phosphorylating) (rxn01643_c0), EC 1.2.1.11
   Phosphate + NADP + L-Aspartate4-semialdehyde <-> H+ + NADPH + 4-Phospho-L-aspartate  (cytosol)
   Genes: sp_Q04797_Q04797

3. L-Aspartate-4-semialdehyde hydro-lyase (adding pyruvate and cyclizing) (rxn01644_c0), EC 4.3.3.7, 4.2.1.52
   Pyruvate + L-Aspartate4-semialdehyde -> H2O + H+ + (2S,4S)-4-Hydroxy-2,3,4,5-tetrahydrodipicolinate  (cytosol)
   Genes: sp_Q04796_Q04796

4. 2,3,4,5-Tetrahydrodipicolinate:NAD+ oxidoreductase (rxn02928_c0), EC 1.17.1.8, 1.3.1.26
   H+ + NADH + (2S,4S)-4-Hydroxy-2,3,4,5-tetrahydrodipicolinate -> H2O + NAD + tetrahydrodipicolinate  (cytosol)
   Genes: sp_P42976_P42976

5. 2,3,4,5-Tetrahydrodipicolinate:NADP+ oxidoreductase (rxn02929_c0), EC 1.17.1.8, 1.3.1.26
   H+ + NADPH + (2S,4S)-4-Hydroxy-2,3,4,5-tetrahydrodipicolinate -> H2O + NADP + tetrahydrodipicolinate  (cytosol)
   Genes: sp_P42976_P42976

6. LL-2,6-Diaminoheptanedioate 2-epimerase (rxn01974_c0), EC 5.1.1.7
   LL-2,6-Diaminopimelate <-> meso-2,6-Diaminopimelate  (cytosol)
   Genes: sp_O32114_O32114

7. meso-2,6-diaminoheptanedioate carboxy-lyase (L-lysine-forming) (rxn00313_c0), EC 4.1.1.20
   H+ + meso-2,6-Diaminopimelate -> CO2 + L-Lysine  (cytosol)
   Genes: sp_P23630_P23630

8. N-Succinyl-L-2,6-diaminoheptanedioate:2-oxoglutarate amino-transferase (rxn03087_c0), EC 2.6.1.17
   2-Oxoglutarate + N-Succinyl-L-2,6-diaminopimelate <-> L-Glutamate + N-Succinyl-L-2-amino-6-oxopimelate  (cytosol)
   Genes: sp_P36839_P36839 or sp_P38021_P38021 or sp_P94427_P94427

Genes: sp_P23630_P23630, sp_P08495_P08495, sp_Q04795_Q04795, sp_Q04797_Q04797, sp_Q04796_Q04796, sp_O32114_O32114, sp_P42976_P42976, sp_P36839_P36839, sp_P38021_P38021, sp_P94427_P94427